Transport, periplasmatic in Escherichia coli PA22 (part 5 of 5)
Subsystem of AGORA2 Escherichia coli PA22, a genome-scale metabolic model of Escherichia coli PA22, version 2.01. It holds 1129 reactions.

914. SKF 104557 Carbamyl Glucuronide diffusion extracellular to periplasm
   SKF 104557 Carbamyl Glucuronide [extracellular space] <-> SKF 104557 Carbamyl Glucuronide [periplasm]

915. Glucuronate transport in via proton symport SKF 104557 Carbamyl Glucuronide, periplasmatic
   H+ [periplasm] + SKF 104557 Carbamyl Glucuronide [periplasm] -> H+ [cytosol] + SKF 104557 Carbamyl Glucuronide [cytosol]

916. beta-glucuronidase reaction product export SKF 104557  (N-Despropyl Ropinirole), periplasmatic
   SKF 104557 (N-Despropyl Ropinirole) [cytosol] -> SKF 104557 (N-Despropyl Ropinirole) [periplasm]

917. SKF 104557  (N-Despropyl Ropinirole) diffusion extracellular to periplasm
   SKF 104557 (N-Despropyl Ropinirole) [extracellular space] <-> SKF 104557 (N-Despropyl Ropinirole) [periplasm]

918. SKF 96990 Glucuronide diffusion extracellular to periplasm
   SKF 96990 Glucuronide [extracellular space] <-> SKF 96990 Glucuronide [periplasm]

919. Glucuronate transport in via proton symport SKF 96990 Glucuronide, periplasmatic
   H+ [periplasm] + SKF 96990 Glucuronide [periplasm] -> H+ [cytosol] + SKF 96990 Glucuronide [cytosol]

920. beta-glucuronidase reaction product export SKF 96990, periplasmatic
   SKF 96990 [cytosol] -> SKF 96990 [periplasm]

921. SKF 96990 diffusion extracellular to periplasm
   SKF 96990 [extracellular space] <-> SKF 96990 [periplasm]

922. SKF 89124 Glucuronide diffusion extracellular to periplasm
   SKF 89124 Glucuronide [extracellular space] <-> SKF 89124 Glucuronide [periplasm]

923. Glucuronate transport in via proton symport SKF 89124 Glucuronide, periplasmatic
   H+ [periplasm] + SKF 89124 Glucuronide [periplasm] -> H+ [cytosol] + SKF 89124 Glucuronide [cytosol]

924. beta-glucuronidase reaction product export Hydroxy Ropinirole, periplasmatic
   Hydroxy Ropinirole [cytosol] -> Hydroxy Ropinirole [periplasm]

925. Hydroxy Ropinirole diffusion extracellular to periplasm
   Hydroxy Ropinirole [extracellular space] <-> Hydroxy Ropinirole [periplasm]

926. rosuvastatin-glucuronide diffusion extracellular to periplasm
   rosuvastatin-glucuronide [extracellular space] <-> rosuvastatin-glucuronide [periplasm]

927. Glucuronate transport in via proton symport rosuvastatin-glucuronide, periplasmatic
   H+ [periplasm] + rosuvastatin-glucuronide [periplasm] -> H+ [cytosol] + rosuvastatin-glucuronide [cytosol]

928. beta-glucuronidase reaction product export rosuvastatin, periplasmatic
   rosuvastatin [cytosol] -> rosuvastatin [periplasm]

929. rosuvastatin diffusion extracellular to periplasm
   rosuvastatin [extracellular space] <-> rosuvastatin [periplasm]

930. R-6-Hydroxywarfarin Glucuronate diffusion extracellular to periplasm
   R-6-Hydroxywarfarin Glucuronate [extracellular space] <-> R-6-Hydroxywarfarin Glucuronate [periplasm]

931. Glucuronate transport in via proton symport R-6-Hydroxywarfarin Glucuronate, periplasmatic
   R-6-Hydroxywarfarin Glucuronate [periplasm] + H+ [periplasm] -> R-6-Hydroxywarfarin Glucuronate [cytosol] + H+ [cytosol]

932. beta-glucuronidase reaction product export R-6-Hydroxywarfarin, periplasmatic
   R-6-Hydroxywarfarin [cytosol] -> R-6-Hydroxywarfarin [periplasm]

933. R-6-Hydroxywarfarin diffusion extracellular to periplasm
   R-6-Hydroxywarfarin [extracellular space] <-> R-6-Hydroxywarfarin [periplasm]

934. R-7-Hydroxy Warfarin Glucuronate diffusion extracellular to periplasm
   R-7-Hydroxy Warfarin Glucuronate [extracellular space] <-> R-7-Hydroxy Warfarin Glucuronate [periplasm]

935. Glucuronate transport in via proton symport R-7-Hydroxy Warfarin Glucuronate, periplasmatic
   R-7-Hydroxy Warfarin Glucuronate [periplasm] + H+ [periplasm] -> R-7-Hydroxy Warfarin Glucuronate [cytosol] + H+ [cytosol]

936. beta-glucuronidase reaction product export R-7-Hydroxywarfarin, periplasmatic
   R-7-Hydroxywarfarin [cytosol] -> R-7-Hydroxywarfarin [periplasm]

937. R-7-Hydroxywarfarin diffusion extracellular to periplasm
   R-7-Hydroxywarfarin [extracellular space] <-> R-7-Hydroxywarfarin [periplasm]

938. R-8-Hydroxywarfarin Glucuronate diffusion extracellular to periplasm
   R-8-Hydroxywarfarin Glucuronate [extracellular space] <-> R-8-Hydroxywarfarin Glucuronate [periplasm]

939. Glucuronate transport in via proton symport R-8-Hydroxywarfarin Glucuronate, periplasmatic
   R-8-Hydroxywarfarin Glucuronate [periplasm] + H+ [periplasm] -> R-8-Hydroxywarfarin Glucuronate [cytosol] + H+ [cytosol]

940. beta-glucuronidase reaction product export R-8-Hydroxywarfarin, periplasmatic
   R-8-Hydroxywarfarin [cytosol] -> R-8-Hydroxywarfarin [periplasm]

941. R-8-Hydroxywarfarin diffusion extracellular to periplasm
   R-8-Hydroxywarfarin [extracellular space] <-> R-8-Hydroxywarfarin [periplasm]

942. Salicin diffusion extracellular to periplasm
   Salicin [extracellular space] <-> Salicin [periplasm]

943. salicin transport via PEP:Pyr PTS, periplasmatic
   Phosphoenolpyruvate [cytosol] + Salicin [periplasm] -> Pyruvate [cytosol] + Salicin 6-phosphate [cytosol]

944. D-glucitol diffusion extracellular to periplasm
   D-glucitol [extracellular space] <-> D-glucitol [periplasm]

945. D sorbitol transport via PEPPyr PTS, periplasmatic
   Phosphoenolpyruvate [cytosol] + D-glucitol [periplasm] -> Pyruvate [cytosol] + D-Sorbitol 6-phosphate [cytosol]

946. beta-glucuronidase reaction product export Sb-611855 (Intermediate Of M3), periplasmatic
   Sb-611855 (Intermediate Of M3) [cytosol] -> Sb-611855 (Intermediate Of M3) [periplasm]

947. Sb-611855 (Intermediate Of M3) diffusion extracellular to periplasm
   Sb-611855 (Intermediate Of M3) [extracellular space] <-> Sb-611855 (Intermediate Of M3) [periplasm]

948. beta-glucuronidase reaction product export Sb_Y (Intermediate Of M4), periplasmatic
   Sb_Y (Intermediate Of M4) [cytosol] -> Sb_Y (Intermediate Of M4) [periplasm]

949. Sb_Y (Intermediate Of M4) diffusion extracellular to periplasm
   Sb_Y (Intermediate Of M4) [extracellular space] <-> Sb_Y (Intermediate Of M4) [periplasm]

950. SCH 488128 diffusion extracellular to periplasm
   SCH 488128 [extracellular space] <-> SCH 488128 [periplasm]

951. Glucuronate transport in via proton symport SCH 488128, periplasmatic
   H+ [periplasm] + SCH 488128 [periplasm] -> H+ [cytosol] + SCH 488128 [cytosol]

952. SCH 57871 Glucuronide diffusion extracellular to periplasm
   SCH 57871 Glucuronide [extracellular space] <-> SCH 57871 Glucuronide [periplasm]

953. Glucuronate transport in via proton symport SCH 57871 Glucuronide, periplasmatic
   H+ [periplasm] + SCH 57871 Glucuronide [periplasm] -> H+ [cytosol] + SCH 57871 Glucuronide [cytosol]

954. beta-glucuronidase reaction product export SCH 57871, periplasmatic
   SCH 57871 [cytosol] -> SCH 57871 [periplasm]

955. SCH 57871 diffusion extracellular to periplasm
   SCH 57871 [extracellular space] <-> SCH 57871 [periplasm]

956. selenite diffusion extracellular to periplasm
   selenite [extracellular space] <-> selenite [periplasm]

957. selenate diffusion extracellular to periplasm
   selenate [extracellular space] <-> selenate [periplasm]

958. D-serine diffusion extracellular to periplasm
   D-serine [extracellular space] <-> D-serine [periplasm]

959. d_Serine transport via proton symport, periplasmatic
   H+ [periplasm] + D-serine [periplasm] <-> H+ [cytosol] + D-serine [cytosol]

960. L-serine diffusion extracellular to periplasm
   L-serine [extracellular space] <-> L-serine [periplasm]

961. Major Facilitator (Mfs) Tcdb:2.A.18.8.1, periplasmatic
   H+ [periplasm] + L-serine [periplasm] -> H+ [cytosol] + L-serine [cytosol]

962. Major Facilitator (Mfs) Tcdb:2.A.1.44.1, periplasmatic
   L-serine [periplasm] <-> L-serine [cytosol]

963. Nw 1689 Acyl Glucuronide diffusion extracellular to periplasm
   Nw 1689 Acyl Glucuronide [extracellular space] <-> Nw 1689 Acyl Glucuronide [periplasm]

964. Glucuronate transport in via proton symport Nw 1689 Acyl Glucuronide, periplasmatic
   H+ [periplasm] + Nw 1689 Acyl Glucuronide [periplasm] -> H+ [cytosol] + Nw 1689 Acyl Glucuronide [cytosol]

965. beta-glucuronidase reaction product export Nw 1689 (N-Dealkylated Safinamide), periplasmatic
   Nw 1689 (N-Dealkylated Safinamide) [cytosol] -> Nw 1689 (N-Dealkylated Safinamide) [periplasm]

966. Nw 1689 (N-Dealkylated Safinamide) diffusion extracellular to periplasm
   Nw 1689 (N-Dealkylated Safinamide) [extracellular space] <-> Nw 1689 (N-Dealkylated Safinamide) [periplasm]

967. Sulfathiazole Glucuronide diffusion extracellular to periplasm
   Sulfathiazole Glucuronide [extracellular space] <-> Sulfathiazole Glucuronide [periplasm]

968. Glucuronate transport in via proton symport Sulfathiazole Glucuronide, periplasmatic
   H+ [periplasm] + Sulfathiazole Glucuronide [periplasm] -> H+ [cytosol] + Sulfathiazole Glucuronide [cytosol]

969. beta-glucuronidase reaction product export Sulfathiazole, periplasmatic
   Sulfathiazole [cytosol] -> Sulfathiazole [periplasm]

970. Sulfathiazole diffusion extracellular to periplasm
   Sulfathiazole [extracellular space] <-> Sulfathiazole [periplasm]

971. Siroheme diffusion extracellular to periplasm
   Siroheme [extracellular space] <-> Siroheme [periplasm]

972. Siroheme transport via ABC system, periplasmatic
   ATP [cytosol] + H2O [cytosol] + Siroheme [periplasm] -> ADP [cytosol] + H+ [cytosol] + phosphate [cytosol] + Siroheme [cytosol]

973. simvastatin-acyl-glucuronide diffusion extracellular to periplasm
   simvastatin-acyl-glucuronide [extracellular space] <-> simvastatin-acyl-glucuronide [periplasm]

974. Glucuronate transport in via proton symport simvastatin-acyl-glucuronide, periplasmatic
   H+ [periplasm] + simvastatin-acyl-glucuronide [periplasm] -> H+ [cytosol] + simvastatin-acyl-glucuronide [cytosol]

975. 2-Sulfamoylacetylphenol Glucuronide diffusion extracellular to periplasm
   2-Sulfamoylacetylphenol Glucuronide [extracellular space] <-> 2-Sulfamoylacetylphenol Glucuronide [periplasm]

976. Glucuronate transport in via proton symport 2-Sulfamoylacetylphenol Glucuronide, periplasmatic
   H+ [periplasm] + 2-Sulfamoylacetylphenol Glucuronide [periplasm] -> H+ [cytosol] + 2-Sulfamoylacetylphenol Glucuronide [cytosol]

977. beta-glucuronidase reaction product export 2-Sulfamoylacetylphenol, periplasmatic
   2-Sulfamoylacetylphenol [cytosol] -> 2-Sulfamoylacetylphenol [periplasm]

978. 2-Sulfamoylacetylphenol diffusion extracellular to periplasm
   2-Sulfamoylacetylphenol [extracellular space] <-> 2-Sulfamoylacetylphenol [periplasm]

979. beta-glucuronidase reaction product export simvastatin dihydroxy acid form, periplasmatic
   simvastatin dihydroxy acid form [cytosol] -> simvastatin dihydroxy acid form [periplasm]

980. simvastatin dihydroxy acid form diffusion extracellular to periplasm
   simvastatin dihydroxy acid form [extracellular space] <-> simvastatin dihydroxy acid form [periplasm]

981. SN38 glucuronide diffusion extracellular to periplasm
   SN38 glucuronide [extracellular space] <-> SN38 glucuronide [periplasm]

982. Glucuronate transport in via proton symport SN38 glucuronide, periplasmatic
   H+ [periplasm] + SN38 glucuronide [periplasm] -> H+ [cytosol] + SN38 glucuronide [cytosol]

983. beta-glucuronidase reaction product export SN-38 (active metabolite of irinotecan), periplasmatic
   SN-38 [cytosol] -> SN-38 [periplasm]

984. SN-38 diffusion extracellular to periplasm
   SN-38 [extracellular space] <-> SN-38 [periplasm]

985. sulfate diffusion extracellular to periplasm
   sulfate [extracellular space] <-> sulfate [periplasm]

986. sulfate transport in via proton symport, periplasmatic
   H+ [periplasm] + sulfate [periplasm] <-> H+ [cytosol] + sulfate [cytosol]

987. sulfate transport via ABC system, periplasmatic, EC 3.6.3.25
   ATP [cytosol] + H2O [cytosol] + sulfate [periplasm] -> ADP [cytosol] + H+ [cytosol] + phosphate [cytosol] + sulfate [cytosol]

988. Spermidine diffusion extracellular to periplasm
   Spermidine [extracellular space] <-> Spermidine [periplasm]

989. spermidine transport via ABC system, periplasmatic, EC 3.6.3.31
   ATP [cytosol] + H2O [cytosol] + Spermidine [periplasm] -> ADP [cytosol] + H+ [cytosol] + phosphate [cytosol] + Spermidine [cytosol]

990. Sulfinpyrazone Glucuronide diffusion extracellular to periplasm
   Sulfinpyrazone Glucuronide [extracellular space] <-> Sulfinpyrazone Glucuronide [periplasm]

991. Glucuronate transport in via proton symport Sulfinpyrazone Glucuronide, periplasmatic
   H+ [periplasm] + Sulfinpyrazone Glucuronide [periplasm] -> H+ [cytosol] + Sulfinpyrazone Glucuronide [cytosol]

992. Sulfinpyrazone Sulfone Glucuronide diffusion extracellular to periplasm
   Sulfinpyrazone Sulfone Glucuronide [extracellular space] <-> Sulfinpyrazone Sulfone Glucuronide [periplasm]

993. Glucuronate transport in via proton symport Sulfinpyrazone Sulfone Glucuronide, periplasmatic
   H+ [periplasm] + Sulfinpyrazone Sulfone Glucuronide [periplasm] -> H+ [cytosol] + Sulfinpyrazone Sulfone Glucuronide [cytosol]

994. beta-glucuronidase reaction product export Sulfinpyrazone Sulfone, periplasmatic
   Sulfinpyrazone Sulfone [cytosol] -> Sulfinpyrazone Sulfone [periplasm]

995. Sulfinpyrazone Sulfone diffusion extracellular to periplasm
   Sulfinpyrazone Sulfone [extracellular space] <-> Sulfinpyrazone Sulfone [periplasm]

996. beta-glucuronidase reaction product export Sulfinpyrazone, periplasmatic
   Sulfinpyrazone [cytosol] -> Sulfinpyrazone [periplasm]

997. Sulfinpyrazone diffusion extracellular to periplasm
   Sulfinpyrazone [extracellular space] <-> Sulfinpyrazone [periplasm]

998. Sitagliptin M3 (Ether Glucuronide Conjugate Of A Hydroxylated Derivative) diffusion extracellular to periplasm
   Sitagliptin M3 (Ether Glucuronide Conjugate Of A Hydroxylated Derivative) [extracellular space] <-> Sitagliptin M3 (Ether Glucuronide Conjugate Of A Hydroxylated Derivative) [periplasm]

999. Glucuronate transport in via proton symport Sitagliptin M3 (Ether Glucuronide Conjugate Of A Hydroxylated Derivative), periplasm... <Preview truncated at 128 characters>
   H+ [periplasm] + Sitagliptin M3 (Ether Glucuronide Conjugate Of A Hydroxylated Derivative) [periplasm] -> H+ [cytosol] + Sitagliptin M3 (Ether Glucuronide Conjugate Of A Hydroxylated Derivative) [cytosol]

1000. Sitagliptin M4 (N-Carbomyl Glucuronide Conjugate) diffusion extracellular to periplasm
   Sitagliptin M4 (N-Carbomyl Glucuronide Conjugate) [extracellular space] <-> Sitagliptin M4 (N-Carbomyl Glucuronide Conjugate) [periplasm]

1001. Glucuronate transport in via proton symport Sitagliptin M4 (N-Carbomyl Glucuronide Conjugate), periplasmatic
   H+ [periplasm] + Sitagliptin M4 (N-Carbomyl Glucuronide Conjugate) [periplasm] -> H+ [cytosol] + Sitagliptin M4 (N-Carbomyl Glucuronide Conjugate) [cytosol]

1002. beta-glucuronidase reaction product export Sitagliptin, periplasmatic
   Sitagliptin [cytosol] -> Sitagliptin [periplasm]

1003. Sitagliptin diffusion extracellular to periplasm
   Sitagliptin [extracellular space] <-> Sitagliptin [periplasm]

1004. Sucrose diffusion extracellular to periplasm
   Sucrose [extracellular space] <-> Sucrose [periplasm]

1005. sucrose transport via PEP:Pyr PTS, periplasmatic
   Phosphoenolpyruvate [cytosol] + Sucrose [periplasm] -> Pyruvate [cytosol] + Sucrose 6-phosphate [cytosol]

1006. sulfoacetate diffusion extracellular to periplasm
   sulfoacetate [extracellular space] <-> sulfoacetate [periplasm]

1007. sulfoacetate transport via ABC system, periplasmatic
   ATP [cytosol] + H2O [cytosol] + sulfoacetate [periplasm] -> ADP [cytosol] + H+ [cytosol] + phosphate [cytosol] + sulfoacetate [cytosol]

1008. S-4-Hydroxywarfarin Glucuronate diffusion extracellular to periplasm
   S-4-Hydroxywarfarin Glucuronate [extracellular space] <-> S-4-Hydroxywarfarin Glucuronate [periplasm]

1009. Glucuronate transport in via proton symport S-4-Hydroxywarfarin Glucuronate, periplasmatic
   S-4-Hydroxywarfarin Glucuronate [periplasm] + H+ [periplasm] -> S-4-Hydroxywarfarin Glucuronate [cytosol] + H+ [cytosol]

1010. beta-glucuronidase reaction product export S-4-Hydroxywarfarin, periplasmatic
   S-4-Hydroxywarfarin [cytosol] -> S-4-Hydroxywarfarin [periplasm]

1011. S-4-Hydroxywarfarin diffusion extracellular to periplasm
   S-4-Hydroxywarfarin [extracellular space] <-> S-4-Hydroxywarfarin [periplasm]

1012. S-6-Hydroxywarfarin Glucuronate diffusion extracellular to periplasm
   S-6-Hydroxywarfarin Glucuronate [extracellular space] <-> S-6-Hydroxywarfarin Glucuronate [periplasm]

1013. Glucuronate transport in via proton symport S-6-Hydroxywarfarin Glucuronate, periplasmatic
   S-6-Hydroxywarfarin Glucuronate [periplasm] + H+ [periplasm] -> S-6-Hydroxywarfarin Glucuronate [cytosol] + H+ [cytosol]

1014. beta-glucuronidase reaction product export S-6-Hydroxywarfarin, periplasmatic
   S-6-Hydroxywarfarin [cytosol] -> S-6-Hydroxywarfarin [periplasm]

1015. S-6-Hydroxywarfarin diffusion extracellular to periplasm
   S-6-Hydroxywarfarin [extracellular space] <-> S-6-Hydroxywarfarin [periplasm]

1016. D-Tagaturonate diffusion extracellular to periplasm
   D-Tagaturonate [extracellular space] <-> D-Tagaturonate [periplasm]

1017. D-Tagaturonate transport via ABC system, periplasmatic
   ATP [cytosol] + H2O [cytosol] + D-Tagaturonate [periplasm] -> ADP [cytosol] + H+ [cytosol] + phosphate [cytosol] + D-Tagaturonate [cytosol]

1018. N-(2-Methyl-3-Chlorophenyl)-Anthranilic Acid diffusion extracellular to periplasm
   N-(2-Methyl-3-Chlorophenyl)-Anthranilic Acid [extracellular space] <-> N-(2-Methyl-3-Chlorophenyl)-Anthranilic Acid [periplasm]

1019. Glucuronate transport in via proton symport N-(2-Methyl-3-Chlorophenyl)-Anthranilic Acid, periplasmatic
   H+ [periplasm] + N-(2-Methyl-3-Chlorophenyl)-Anthranilic Acid [periplasm] -> H+ [cytosol] + N-(2-Methyl-3-Chlorophenyl)-Anthranilic Acid [cytosol]

1020. Taurine diffusion extracellular to periplasm
   Taurine [extracellular space] <-> Taurine [periplasm]

1021. taurine transport via ABC system, periplasmatic, EC 3.6.3.36
   ATP [cytosol] + H2O [cytosol] + Taurine [periplasm] -> ADP [cytosol] + H+ [cytosol] + phosphate [cytosol] + Taurine [cytosol]

1022. Troglitazone Glucuronide diffusion extracellular to periplasm
   Troglitazone Glucuronide [extracellular space] <-> Troglitazone Glucuronide [periplasm]

1023. Glucuronate transport in via proton symport Troglitazone Glucuronide, periplasmatic
   H+ [periplasm] + Troglitazone Glucuronide [periplasm] -> H+ [cytosol] + Troglitazone Glucuronide [cytosol]

1024. beta-glucuronidase reaction product export Troglitazone, periplasmatic
   Troglitazone [cytosol] -> Troglitazone [periplasm]

1025. Troglitazone diffusion extracellular to periplasm
   Troglitazone [extracellular space] <-> Troglitazone [periplasm]

1026. Tetrahydrofolate secretion, periplasmatic
   5,6,7,8-Tetrahydrofolate [cytosol] -> 5,6,7,8-Tetrahydrofolate [periplasm]

1027. 5,6,7,8-Tetrahydrofolate diffusion extracellular to periplasm
   5,6,7,8-Tetrahydrofolate [extracellular space] <-> 5,6,7,8-Tetrahydrofolate [periplasm]

1028. Thiamin diffusion extracellular to periplasm
   Thiamin [extracellular space] <-> Thiamin [periplasm]

1029. thiamine transport via ABC system, periplasmatic
   ATP [cytosol] + H2O [cytosol] + Thiamin [periplasm] -> ADP [cytosol] + H+ [cytosol] + phosphate [cytosol] + Thiamin [cytosol]

1030. Thiamine export via diffusion, periplasmatic
   Thiamin [cytosol] -> Thiamin [periplasm]

1031. L-threonine diffusion extracellular to periplasm
   L-threonine [extracellular space] <-> L-threonine [periplasm]

1032. L-threonine reversible transport via proton symport, periplasmatic
   H+ [periplasm] + L-threonine [periplasm] <-> H+ [cytosol] + L-threonine [cytosol]

1033. beta-glucuronidase reaction product export thiomethyl-sulphoxide-conjugate-acetaminophen, periplasmatic
   thiomethyl-sulphoxide-conjugate-acetaminophen [cytosol] -> thiomethyl-sulphoxide-conjugate-acetaminophen [periplasm]

1034. thiomethyl-sulphoxide-conjugate-acetaminophen diffusion extracellular to periplasm
   thiomethyl-sulphoxide-conjugate-acetaminophen [extracellular space] <-> thiomethyl-sulphoxide-conjugate-acetaminophen [periplasm]

1035. Thymidine diffusion extracellular to periplasm
   Thymidine [extracellular space] <-> Thymidine [periplasm]

1036. Thymidine Transport in via Proton Symport Reversible, periplasmatic
   H+ [periplasm] + Thymidine [periplasm] <-> H+ [cytosol] + Thymidine [cytosol]

1037. Thymidine Transport in via Sodium Symport, periplasmatic
   Sodium [periplasm] + Thymidine [periplasm] -> Sodium [cytosol] + Thymidine [cytosol]

1038. beta-glucuronidase reaction product export Tolfenamic Acid 1A, periplasmatic
   Tolfenamic Acid 1A [cytosol] -> Tolfenamic Acid 1A [periplasm]

1039. Tolfenamic Acid 1A diffusion extracellular to periplasm
   Tolfenamic Acid 1A [extracellular space] <-> Tolfenamic Acid 1A [periplasm]

1040. beta-glucuronidase reaction product export Tolfenamic Acid 1B, periplasmatic
   Tolfenamic Acid 1B [cytosol] -> Tolfenamic Acid 1B [periplasm]

1041. Tolfenamic Acid 1B diffusion extracellular to periplasm
   Tolfenamic Acid 1B [extracellular space] <-> Tolfenamic Acid 1B [periplasm]

1042. beta-glucuronidase reaction product export Tolfenamic Acid 1X, periplasmatic
   Tolfenamic Acid 1X [cytosol] -> Tolfenamic Acid 1X [periplasm]

1043. Tolfenamic Acid 1X diffusion extracellular to periplasm
   Tolfenamic Acid 1X [extracellular space] <-> Tolfenamic Acid 1X [periplasm]

1044. beta-glucuronidase reaction product export Tolfenamic Acid 2A, periplasmatic
   Tolfenamic Acid 2A [cytosol] -> Tolfenamic Acid 2A [periplasm]

1045. Tolfenamic Acid 2A diffusion extracellular to periplasm
   Tolfenamic Acid 2A [extracellular space] <-> Tolfenamic Acid 2A [periplasm]

1046. beta-glucuronidase reaction product export Tolfenamic Acid 2, periplasmatic
   Tolfenamic Acid 2 [cytosol] -> Tolfenamic Acid 2 [periplasm]

1047. Tolfenamic Acid 2 diffusion extracellular to periplasm
   Tolfenamic Acid 2 [extracellular space] <-> Tolfenamic Acid 2 [periplasm]

1048. beta-glucuronidase reaction product export Tolfenamic Acid 3, periplasmatic
   Tolfenamic Acid 3 [cytosol] -> Tolfenamic Acid 3 [periplasm]

1049. Tolfenamic Acid 3 diffusion extracellular to periplasm
   Tolfenamic Acid 3 [extracellular space] <-> Tolfenamic Acid 3 [periplasm]

1050. beta-glucuronidase reaction product export Tolfenamic Acid 4, periplasmatic
   Tolfenamic Acid 4 [cytosol] -> Tolfenamic Acid 4 [periplasm]

1051. Tolfenamic Acid 4 diffusion extracellular to periplasm
   Tolfenamic Acid 4 [extracellular space] <-> Tolfenamic Acid 4 [periplasm]

1052. N-(2-Hydroxymethyl-3-Chlorophenyl)-Anthranilic Acid  diffusion extracellular to periplasm
   N-(2-Hydroxymethyl-3-Chlorophenyl)-Anthranilic Acid [extracellular space] <-> N-(2-Hydroxymethyl-3-Chlorophenyl)-Anthranilic Acid [periplasm]

1053. Glucuronate transport in via proton symport N-(2-Hydroxymethyl-3-Chlorophenyl)-Anthranilic Acid, periplasmatic
   H+ [periplasm] + N-(2-Hydroxymethyl-3-Chlorophenyl)-Anthranilic Acid [periplasm] -> H+ [cytosol] + N-(2-Hydroxymethyl-3-Chlorophenyl)-Anthranilic Acid [cytosol]

1054. N-(2-Hydroxymethyl-3-Chloro-4-Hydroxyphenyl)-Anthranilic Acid  diffusion extracellular to periplasm
   N-(2-Hydroxymethyl-3-Chloro-4-Hydroxyphenyl)-Anthranilic Acid [extracellular space] <-> N-(2-Hydroxymethyl-3-Chloro-4-Hydroxyphenyl)-Anthranilic Acid [periplasm]

1055. Glucuronate transport in via proton symport N-(2-Hydroxymethyl-3-Chloro-4-Hydroxyphenyl)-Anthranilic Acid, periplasmatic
   H+ [periplasm] + N-(2-Hydroxymethyl-3-Chloro-4-Hydroxyphenyl)-Anthranilic Acid [periplasm] -> H+ [cytosol] + N-(2-Hydroxymethyl-3-Chloro-4-Hydroxyphenyl)-Anthranilic Acid [cytosol]

1056. N-(2-Formyl-3-Chlorophenyl) Anthranilic Acid  diffusion extracellular to periplasm
   N-(2-Formyl-3-Chlorophenyl) Anthranilic Acid [extracellular space] <-> N-(2-Formyl-3-Chlorophenyl) Anthranilic Acid [periplasm]

1057. Glucuronate transport in via proton symport N-(2-Formyl-3-Chlorophenyl) Anthranilic Acid, periplasmatic
   H+ [periplasm] + N-(2-Formyl-3-Chlorophenyl) Anthranilic Acid [periplasm] -> H+ [cytosol] + N-(2-Formyl-3-Chlorophenyl) Anthranilic Acid [cytosol]

1058. Tolfenamic Acid M4A diffusion extracellular to periplasm
   Tolfenamic Acid M4A [extracellular space] <-> Tolfenamic Acid M4A [periplasm]

1059. Glucuronate transport in via proton symport Tolfenamic Acid M4A, periplasmatic
   H+ [periplasm] + Tolfenamic Acid M4A [periplasm] -> H+ [cytosol] + Tolfenamic Acid M4A [cytosol]

1060. N-(2-Methyl-3- Chloro-4-Hydroxyphenyl)-Anthranilic Acid  diffusion extracellular to periplasm
   N-(2-Methyl-3- Chloro-4-Hydroxyphenyl)-Anthranilic Acid [extracellular space] <-> N-(2-Methyl-3- Chloro-4-Hydroxyphenyl)-Anthranilic Acid [periplasm]

1061. Glucuronate transport in via proton symport N-(2-Methyl-3- Chloro-4-Hydroxyphenyl)-Anthranilic Acid, periplasmatic
   H+ [periplasm] + N-(2-Methyl-3- Chloro-4-Hydroxyphenyl)-Anthranilic Acid [periplasm] -> H+ [cytosol] + N-(2-Methyl-3- Chloro-4-Hydroxyphenyl)-Anthranilic Acid [cytosol]

1062. Tolfenamic Acid M5A diffusion extracellular to periplasm
   Tolfenamic Acid M5A [extracellular space] <-> Tolfenamic Acid M5A [periplasm]

1063. Glucuronate transport in via proton symport Tolfenamic Acid M5A, periplasmatic
   H+ [periplasm] + Tolfenamic Acid M5A [periplasm] -> H+ [cytosol] + Tolfenamic Acid M5A [cytosol]

1064. Tolfenamic Acid M5B diffusion extracellular to periplasm
   Tolfenamic Acid M5B [extracellular space] <-> Tolfenamic Acid M5B [periplasm]

1065. Glucuronate transport in via proton symport Tolfenamic Acid M5B, periplasmatic
   H+ [periplasm] + Tolfenamic Acid M5B [periplasm] -> H+ [cytosol] + Tolfenamic Acid M5B [cytosol]

1066. N-(2-Methyl-3-Chloro-5-Hydroxyphenyl)-Anthranilic Acid  diffusion extracellular to periplasm
   N-(2-Methyl-3-Chloro-5-Hydroxyphenyl)-Anthranilic Acid [extracellular space] <-> N-(2-Methyl-3-Chloro-5-Hydroxyphenyl)-Anthranilic Acid [periplasm]

1067. Glucuronate transport in via proton symport N-(2-Methyl-3-Chloro-5-Hydroxyphenyl)-Anthranilic Acid, periplasmatic
   H+ [periplasm] + N-(2-Methyl-3-Chloro-5-Hydroxyphenyl)-Anthranilic Acid [periplasm] -> H+ [cytosol] + N-(2-Methyl-3-Chloro-5-Hydroxyphenyl)-Anthranilic Acid [cytosol]

1068. beta-glucuronidase reaction product export N-(2-Methyl-3-Chloro-5-Hydroxyphenyl)-Anthranilic Acid, periplasmatic
   N-(2-Methyl-3-Chloro-5-Hydroxyphenyl)-Anthranilic Acid [cytosol] -> N-(2-Methyl-3-Chloro-5-Hydroxyphenyl)-Anthranilic Acid [periplasm]

1069. N-(2-Carboxy-3-Chlorophenyl)-Anthranilic Acid  diffusion extracellular to periplasm
   N-(2-Carboxy-3-Chlorophenyl)-Anthranilic Acid [extracellular space] <-> N-(2-Carboxy-3-Chlorophenyl)-Anthranilic Acid [periplasm]

1070. Glucuronate transport in via proton symport N-(2-Carboxy-3-Chlorophenyl)-Anthranilic Acid, periplasmatic
   H+ [periplasm] + N-(2-Carboxy-3-Chlorophenyl)-Anthranilic Acid [periplasm] -> H+ [cytosol] + N-(2-Carboxy-3-Chlorophenyl)-Anthranilic Acid [cytosol]

1071. N-(2-Methyl-3-Chloro-4-Metoxyphenyl)-Anthranilic Acid  diffusion extracellular to periplasm
   N-(2-Methyl-3-Chloro-4-Metoxyphenyl)-Anthranilic Acid [extracellular space] <-> N-(2-Methyl-3-Chloro-4-Metoxyphenyl)-Anthranilic Acid [periplasm]

1072. Glucuronate transport in via proton symport N-(2-Methyl-3-Chloro-4-Metoxyphenyl)-Anthranilic Acid, periplasmatic
   H+ [periplasm] + N-(2-Methyl-3-Chloro-4-Metoxyphenyl)-Anthranilic Acid [periplasm] -> H+ [cytosol] + N-(2-Methyl-3-Chloro-4-Metoxyphenyl)-Anthranilic Acid [cytosol]

1073. beta-glucuronidase reaction product export Tolfenamic Acid, periplasmatic
   Tolfenamic Acid [cytosol] -> Tolfenamic Acid [periplasm]

1074. Tolfenamic Acid diffusion extracellular to periplasm
   Tolfenamic Acid [extracellular space] <-> Tolfenamic Acid [periplasm]

1075. Telmisartan Glucuronide diffusion extracellular to periplasm
   Telmisartan Glucuronide [extracellular space] <-> Telmisartan Glucuronide [periplasm]

1076. Glucuronate transport in via proton symport Telmisartan Glucuronide, periplasmatic
   H+ [periplasm] + Telmisartan Glucuronide [periplasm] -> H+ [cytosol] + Telmisartan Glucuronide [cytosol]

1077. beta-glucuronidase reaction product export Telmisartan, periplasmatic
   Telmisartan [cytosol] -> Telmisartan [periplasm]

1078. Telmisartan diffusion extracellular to periplasm
   Telmisartan [extracellular space] <-> Telmisartan [periplasm]

1079. beta-glucuronidase reaction product export thiomethyl-conjugate-acetaminophen, periplasmatic
   thiomethyl-conjugate-acetaminophen [cytosol] -> thiomethyl-conjugate-acetaminophen [periplasm]

1080. thiomethyl-conjugate-acetaminophen diffusion extracellular to periplasm
   thiomethyl-conjugate-acetaminophen [extracellular space] <-> thiomethyl-conjugate-acetaminophen [periplasm]

1081. Trimethylamine N-oxide diffusion extracellular to periplasm
   Trimethylamine N-oxide [extracellular space] <-> Trimethylamine N-oxide [periplasm]

1082. trimethylamine diffusion extracellular to periplasm
   trimethylamine [extracellular space] <-> trimethylamine [periplasm]

1083. Tolcapone N-Acetyl Amino Glucuronide diffusion extracellular to periplasm
   Tolcapone N-Acetyl Amino Glucuronide [extracellular space] <-> Tolcapone N-Acetyl Amino Glucuronide [periplasm]

1084. Glucuronate transport in via proton symport Tolcapone N-Acetyl Amino Glucuronide, periplasmatic
   H+ [periplasm] + Tolcapone N-Acetyl Amino Glucuronide [periplasm] -> H+ [cytosol] + Tolcapone N-Acetyl Amino Glucuronide [cytosol]

1085. beta-glucuronidase reaction product export Tolcapone N-Acetyl Amino Metabolite, periplasmatic
   Tolcapone N-Acetyl Amino Metabolite [cytosol] -> Tolcapone N-Acetyl Amino Metabolite [periplasm]

1086. Tolcapone N-Acetyl Amino Metabolite diffusion extracellular to periplasm
   Tolcapone N-Acetyl Amino Metabolite [extracellular space] <-> Tolcapone N-Acetyl Amino Metabolite [periplasm]

1087. Tolcapone Amine Glucuronide diffusion extracellular to periplasm
   Tolcapone Amine Glucuronide [extracellular space] <-> Tolcapone Amine Glucuronide [periplasm]

1088. Glucuronate transport in via proton symport Tolcapone Amine Glucuronide, periplasmatic
   H+ [periplasm] + Tolcapone Amine Glucuronide [periplasm] -> H+ [cytosol] + Tolcapone Amine Glucuronide [cytosol]

1089. beta-glucuronidase reaction product export Tolcapone Amine Derivative, periplasmatic
   Tolcapone Amine Derivative [cytosol] -> Tolcapone Amine Derivative [periplasm]

1090. Tolcapone Amine Derivative diffusion extracellular to periplasm
   Tolcapone Amine Derivative [extracellular space] <-> Tolcapone Amine Derivative [periplasm]

1091. Tolcapone 3-Beta-D-Glucuronide diffusion extracellular to periplasm
   Tolcapone 3-Beta-D-Glucuronide [extracellular space] <-> Tolcapone 3-Beta-D-Glucuronide [periplasm]

1092. Glucuronate transport in via proton symport Tolcapone 3-Beta-D-Glucuronide, periplasmatic
   H+ [periplasm] + Tolcapone 3-Beta-D-Glucuronide [periplasm] -> H+ [cytosol] + Tolcapone 3-Beta-D-Glucuronide [cytosol]

1093. beta-glucuronidase reaction product export Tolcapone?Ñ?è, periplasmatic
   Tolcapone [cytosol] -> Tolcapone [periplasm]

1094. Tolcapone?Ñ?è diffusion extracellular to periplasm
   Tolcapone [extracellular space] <-> Tolcapone [periplasm]

1095. beta-glucuronidase reaction product export Tempol Hydroxylamine, periplasmatic
   Tempol Hydroxylamine [cytosol] -> Tempol Hydroxylamine [periplasm]

1096. Tempol Hydroxylamine diffusion extracellular to periplasm
   Tempol Hydroxylamine [extracellular space] <-> Tempol Hydroxylamine [periplasm]

1097. Tempol 1-O-Glucuronide And 4-O-Glucoside diffusion extracellular to periplasm
   Tempol 1-O-Glucuronide And 4-O-Glucoside [extracellular space] <-> Tempol 1-O-Glucuronide And 4-O-Glucoside [periplasm]

1098. Glucuronate transport in via proton symport Tempol 1-O-Glucuronide And 4-O-Glucoside, periplasmatic
   H+ [periplasm] + Tempol 1-O-Glucuronide And 4-O-Glucoside [periplasm] -> H+ [cytosol] + Tempol 1-O-Glucuronide And 4-O-Glucoside [cytosol]

1099. Tempol 4-O-Glucuronide diffusion extracellular to periplasm
   Tempol 4-O-Glucuronide [extracellular space] <-> Tempol 4-O-Glucuronide [periplasm]

1100. Glucuronate transport in via proton symport Tempol 4-O-Glucuronide, periplasmatic
   H+ [periplasm] + Tempol 4-O-Glucuronide [periplasm] -> H+ [cytosol] + Tempol 4-O-Glucuronide [cytosol]

1101. beta-glucuronidase reaction product export Tempol 4-O-Glucoside, periplasmatic
   Tempol 4-O-Glucoside [cytosol] -> Tempol 4-O-Glucoside [periplasm]

1102. Tempol 4-O-Glucoside diffusion extracellular to periplasm
   Tempol 4-O-Glucoside [extracellular space] <-> Tempol 4-O-Glucoside [periplasm]

1103. Trehalose diffusion extracellular to periplasm
   Trehalose [extracellular space] <-> Trehalose [periplasm]

1104. trehalose transport via PEP:Pyr PTS, periplasmatic, EC 2.7.1.69
   Phosphoenolpyruvate [cytosol] + Trehalose [periplasm] -> Pyruvate [cytosol] + alpha,alpha-Trehalose 6-phosphate [cytosol]

1105. L-tryptophan diffusion extracellular to periplasm
   L-tryptophan [extracellular space] <-> L-tryptophan [periplasm]

1106. L-tryptophan reversible transport via proton symport, periplasmatic
   H+ [periplasm] + L-tryptophan [periplasm] <-> H+ [cytosol] + L-tryptophan [cytosol]

1107. thiomethyl-sulphoxide-acetaminophen-glucuronide diffusion extracellular to periplasm
   thiomethyl-sulphoxide-acetaminophen-glucuronide [extracellular space] <-> thiomethyl-sulphoxide-acetaminophen-glucuronide [periplasm]

1108. Glucuronate transport in via proton symport thiomethyl-sulphoxide-acetaminophen-glucuronide, periplasmatic
   H+ [periplasm] + thiomethyl-sulphoxide-acetaminophen-glucuronide [periplasm] -> H+ [cytosol] + thiomethyl-sulphoxide-acetaminophen-glucuronide [cytosol]

1109. thiosulfate(2-) diffusion extracellular to periplasm
   thiosulfate(2-) [extracellular space] <-> thiosulfate(2-) [periplasm]

1110. thiosulfate transport via ABC system, periplasmatic, EC 3.6.3.25
   ATP [cytosol] + H2O [cytosol] + thiosulfate(2-) [periplasm] -> ADP [cytosol] + H+ [cytosol] + phosphate [cytosol] + thiosulfate(2-) [cytosol]

1111. tetradecanoate (n-C14:0) diffusion extracellular to periplasm
   tetradecanoate (n-C14:0) [extracellular space] <-> tetradecanoate (n-C14:0) [periplasm]

1112. Tetradecanoate transport via proton symport, periplasmatic
   H+ [periplasm] + tetradecanoate (n-C14:0) [periplasm] -> H+ [cytosol] + tetradecanoate (n-C14:0) [cytosol]

1113. L-tyrosine diffusion extracellular to periplasm
   L-tyrosine [extracellular space] <-> L-tyrosine [periplasm]

1114. L-tyrosine reversible transport via proton symport, periplasmatic
   H+ [periplasm] + L-tyrosine [periplasm] <-> H+ [cytosol] + L-tyrosine [cytosol]

1115. uracil diffusion extracellular to periplasm
   uracil [extracellular space] <-> uracil [periplasm]

1116. uracil transport in via proton symport, periplasmatic
   H+ [periplasm] + uracil [periplasm] -> H+ [cytosol] + uracil [cytosol]

1117. Uridine diffusion extracellular to periplasm
   Uridine [extracellular space] <-> Uridine [periplasm]

1118. Uridine Transport in via Proton Symport Reversible, periplasmatic
   H+ [periplasm] + Uridine [periplasm] <-> H+ [cytosol] + Uridine [cytosol]

1119. Uridine Transport in via Sodium Symport, periplasmatic
   Sodium [periplasm] + Uridine [periplasm] -> Sodium [cytosol] + Uridine [cytosol]

1120. L-valine diffusion extracellular to periplasm
   L-valine [extracellular space] <-> L-valine [periplasm]

1121. L-valine transport via ABC system, periplasmatic
   ATP [cytosol] + H2O [cytosol] + L-valine [periplasm] -> ADP [cytosol] + H+ [cytosol] + phosphate [cytosol] + L-valine [cytosol]

1122. L-valine reversible transport via proton symport, periplasmatic
   H+ [periplasm] + L-valine [periplasm] <-> H+ [cytosol] + L-valine [cytosol]

1123. Xanthine diffusion extracellular to periplasm
   Xanthine [extracellular space] <-> Xanthine [periplasm]

1124. xanthine transport in via proton symport, periplasmatic
   H+ [periplasm] + Xanthine [periplasm] -> H+ [cytosol] + Xanthine [cytosol]

1125. aldehydo-D-xylose diffusion extracellular to periplasm
   aldehydo-D-xylose [extracellular space] <-> aldehydo-D-xylose [periplasm]

1126. D-xylose transport via ABC system, periplasmatic
   ATP [cytosol] + H2O [cytosol] + aldehydo-D-xylose [periplasm] -> ADP [cytosol] + H+ [cytosol] + phosphate [cytosol] + aldehydo-D-xylose [cytosol]

1127. D-Xylose Reversible Transport, periplasmatic
   aldehydo-D-xylose [periplasm] <-> aldehydo-D-xylose [cytosol]

1128. Zinc diffusion extracellular to periplasm
   Zinc [extracellular space] <-> Zinc [periplasm]

1129. zinc transport via ABC system, periplasmatic, EC 3.6.3.5
   ATP [cytosol] + H2O [cytosol] + Zinc [periplasm] -> ADP [cytosol] + H+ [cytosol] + phosphate [cytosol] + Zinc [cytosol]